Multi-compartment Zinderia-Clastoptera model (na423/symbiosis_Warburg): Oxidative Phosphorylation
Organism: an organism or community that the file does not name
6 reactions and 1 gene.

1. ZIN_TRDR, EC 1.8.1.9
   H+ + NADPH + Oxidized thioredoxin → NADP+ + Reduced thioredoxin  (zinderia)
   Genes: ZICARI_114

2. CLA_ATPS4m, EC 3.6.3.14
   ADP [clastoptera] + 4 H+ [extracellular] + Phosphate [clastoptera] → ATP [clastoptera] + H2O [clastoptera] + 3 H+ [clastoptera]

3. CLA_NADHOR, EC 1.6.5.3, 1.6.99.3
   H+ + NADH + Ubiquinone-9 → NAD+ + Ubiquinol-9  (clastoptera)

4. CLA_PPA, EC 3.6.1.1
   H2O + Diphosphate → H+ + 2 Phosphate  (clastoptera)

5. CLA_CYOO6m, EC 1.9.3.1
   4 Ferrocytochrome c [clastoptera] + 8 H+ [clastoptera] + O2 [clastoptera] → 4 Ferricytochrome c [clastoptera] + 2 H2O [clastoptera] + 4 H+ [extracellular]

6. CLA_CYORq9, EC 7.1.1.8
   2 Ferricytochrome c [clastoptera] + 2 H+ [clastoptera] + Ubiquinol-9 [clastoptera] → 2 Ferrocytochrome c [clastoptera] + 4 H+ [extracellular] + Ubiquinone-9 [clastoptera]